Pathway: Nitrogen metabolism - Helicobacter pylori XZ274
KEGG pathway hey00910
Organism: Helicobacter pylori XZ274 (Prokaryotes > Bacteria > Campylobacterota > Helicobacter)
Genes are placed on KEGG's reference pathway by orthology. The organism may not use every step.
Class: Metabolism > Energy metabolism

Reactions
Ammonia => L-Glutamine. ATP + L-Glutamate + Ammonia <=> ADP + Orthophosphate + L-Glutamine (R00253, EC 6.3.1.2). Catalysed by glutamine synthetase: glnA (MWE_1013).
L-Glutamate <=> Ammonia. L-Glutamate + NADP+ + H2O <=> 2-Oxoglutarate + Ammonia + NADPH + H+ (R00248, EC 1.4.1.4). Catalysed by glutamate dehydrogenase (NADP+): MWE_1251.
CO2 => HCO3-. HCO3- + H+ <=> CO2 + H2O (R10092, EC 4.2.1.1). Catalysed by carbonic anhydrase: icfA (MWE_0005); carbonic anhydrase: MWE_1382.
2-Nitropropane => Nitrite. Ethylnitronate + Oxygen + Reduced FMN <=> Acetaldehyde + Nitrite + FMN + H2O (R00025, EC 1.13.12.16). Catalysed by nitronate monooxygenase: MWE_0673.
Formamide => Ammonia + Formate. Formamide + H2O <=> Formate + Ammonia (R00524, EC 3.5.1.49). Catalysed by formamidase: amiF (MWE_1440).
